One subsystem of AGORA2 Salmonella enterica subsp enterica serovar Agona str 37 F 02, a genome-scale metabolic model of Salmonella enterica subsp enterica serovar Agona str 37 F 02, version 2.01: 21 reactions and 19 genes.

1. acetyl-CoA C-acyltransferase (butanoyl-CoA) (r), EC 2.3.1.16
   Acetyl-CoA + Butanoyl-CoA ⇌ 3-Oxohexanoyl-CoA + CoA  (cytosol)
   Genes: (WP_000438781.1 or SA37_RS18875 or WP_001248128.1 or SA37_RS23775) or (SA37_RS06965 or WP_000665980.1 or SA37_RS18875 or SA37_RS23775)
   MetaNetX MNXR343

2. acetyl-CoA C-acyltransferase (hexanoyl-CoA) (r), EC 2.3.1.16
   Acetyl-CoA + Hexanoyl-CoA (n-C6:0CoA) ⇌ 3-Oxooctanoyl-CoA + CoA  (cytosol)
   Genes: WP_000438781.1 or WP_001248128.1 or SA37_RS18875 or SA37_RS23775
   MetaNetX MNXR344

3. acetyl-CoA C-acyltransferase (octanoyl-CoA) (r), EC 2.3.1.16
   Acetyl-CoA + Octanoyl-CoA (n-C8:0CoA) ⇌ 3-Oxodecanoyl-CoA + CoA  (cytosol)
   Genes: SA37_RS18875 or WP_000438781.1 or WP_001248128.1 or SA37_RS23775
   MetaNetX MNXR345

4. acetyl-CoA C-acyltransferase (decanoyl-CoA) (r), EC 2.3.1.16
   Acetyl-CoA + Decanoyl-CoA (n-C10:0CoA) ⇌ 3-Oxododecanoyl-CoA + CoA  (cytosol)
   Genes: WP_000438781.1 or SA37_RS18875 or WP_001248128.1 or SA37_RS23775
   MetaNetX MNXR346

5. acetyl-CoA C-acyltransferase (dodecanoyl-CoA) (r), EC 2.3.1.16
   Acetyl-CoA + Dodecanoyl-CoA (n-C12:0CoA) ⇌ 3-Oxotetradecanoyl-CoA + CoA  (cytosol)
   Genes: SA37_RS23775 or WP_000438781.1 or SA37_RS18875 or WP_001248128.1
   MetaNetX MNXR347

6. acetyl-CoA C-acyltransferase (tetradecanoyl-CoA) (r), EC 2.3.1.16
   Acetyl-CoA + Tetradecanoyl-CoA (n-C14:0CoA) ⇌ 3-oxopalmitoyl-CoA(4-) + CoA  (cytosol)
   Genes: SA37_RS23775 or SA37_RS18875 or WP_000438781.1 or WP_001248128.1
   MetaNetX MNXR348

7. O-Acylcarnitine acylhydrolase
   H2O + O-Acylcarnitine ⇌ R total + L-Carnitine + H+  (cytosol)
   Genes: WP_000815468.1 or SA37_RS26200

8. crotonobetainyl-CoA: carnitine CoA transferase, EC 2.8.3.21
   L-Carnitine + crotonobetainyl-CoA ⇌ L-Carnitinyl-CoA + crotonobetaine  (cytosol)
   Genes: SA37_RS07680
   MetaNetX MNXR94174

9. Butyrobetainyl-CoA conversion to crotonobetainyl-CoA
   gamma-butyrobetainyl-CoA + NAD+ ⇌ crotonobetainyl-CoA + H+ + NADH  (cytosol)

10. Acylcoa Hydrolase, Cis, Cis-11, 14-Eicosadienoyl Coenzyme A
   cis,cis-11,14-eicosadienoyl-CoA + H2O → CoA + Cis,Cis-11,14-Eicosadienoic Acid + H+  (cytosol)
   Genes: WP_000425488.1 or SA37_RS26685

11. (13Z,16Z)-Docosadi-13,16-enoyl-CoA hydrolase
   (13Z,16Z)-Docosadi-13,16-enoyl-CoA + H2O ⇌ CoA + 13,16-Docosadienoic acid + 2 H+  (cytosol)
   Genes: WP_000425488.1 or SA37_RS26685

12. fatty-acyl-ACP hydrolase, EC 3.1.2.21
   H2O + Octanoyl-ACP (n-C8:0ACP) → acyl carrier protein + H+ + octanoate (n-C8:0)  (cytosol)
   Genes: SA37_RS26685 or WP_000425488.1
   MetaNetX MNXR82687

13. Acetyl Coenzyme A Acp Transacylase, EC 2.3.1.38
   acyl carrier protein + Acetyl-CoA ⇌ Acetyl-ACP + CoA  (cytosol)
   Genes: SA37_RS17230 and SA37_RS17210
   MetaNetX MNXR35617

14. fatty-acyl-ACP hydrolase
   Decanoyl-ACP (n-C10:0ACP) + H2O ⇌ acyl carrier protein + caprate + H+  (cytosol)
   Genes: SA37_RS26685 or WP_000425488.1

15. Malonyl Coenzyme A-Acp Transacylase, EC 2.3.1.85
   acyl carrier protein + Malonyl-CoA ⇌ CoA + Malonyl-[acyl-carrier protein]  (cytosol)
   Genes: SA37_RS17225
   MetaNetX MNXR35619

16. (3S)-3-Hydroxyacyl-CoA:NAD+ oxidoreductase
   (S)-3-Hydroxyacyl-CoA + NAD+ ⇌ 3-Oxoacyl-CoA + H+ + NADH  (cytosol)
   Genes: SA37_RS23780 or SA37_RS18870

17. Palmitoyl Coenzyme A Hydrolase, EC 3.1.2.2
   clupanodonyl CoA + H2O → clupanodonic acid + CoA + H+  (cytosol)
   Genes: SA37_RS26685 or WP_000425488.1

18. Palmitoyl Coenzyme A Hydrolase, EC 3.1.2.2
   11Z,14Z,17Z-Eicosatrienoyl Coenzyme A + H2O → 11,14,17-Eicosatrienoic acid + CoA + H+  (cytosol)
   Genes: SA37_RS26685 or WP_000425488.1

19. Palmitoyl Coenzyme A Hydrolase, EC 3.1.2.2
   adrenyl coenzyme A + H2O → adrenic acid + CoA + H+  (cytosol)
   Genes: WP_000425488.1 or SA37_RS26685

20. Palmitoyl-CoA:retinol O-acyltransferase
   O2 + Palmitoyl-CoA (n-C16:0CoA) + All-trans-Retinol → Retinyl Palmitate + CoA + H2O  (cytosol)
   Genes: SA37_RS18630 or WP_000086692.1

21. (5-Glutamyl)-Peptide:Amino-Acid 5-Glutamyltransferase Arachidonic Acid Metabolism, EC 3.4.19.14
   H2O + leukotriene C4(2-) ⇌ L-glutamate + Leukotriene D4  (cytosol)
   Genes: WP_006648891.1
   MetaNetX MNXR100134

Genes: WP_000438781.1, SA37_RS18875, WP_001248128.1, SA37_RS23775, SA37_RS06965, WP_000665980.1, WP_000815468.1, SA37_RS26200, SA37_RS17230, SA37_RS17210, WP_000425488.1, SA37_RS26685, SA37_RS07680, SA37_RS23780, SA37_RS18870, SA37_RS17225, SA37_RS18630, WP_000086692.1, WP_006648891.1

Subsystem: Fatty acid oxidation